One subsystem of Path2Models BMID000000141632, a genome-scale metabolic model of Vibrio fischeri (strain ATCC 700601 / ES114): 1 reaction and 4 genes.
The model assigns no subsystems; reactions are grouped by the KEGG pathway of their KEGG reaction, so a group may be only a fragment of its pathway. Arrows are two-way because the pipeline did not curate directions.

1. Acetyl-CoA:carbon-dioxide ligase (ADP-forming), EC 6.4.1.2
   H(+) + malonyl-CoA(5-) + ADP + phosphate ⇌ acetyl-CoA(4-) + ATP + bicarbonate  (intracellular)
   Genes: accD or accA or accB or accC

Subsystem: Tetracycline biosynthesis